Glutathione metabolism - Corynebacterium glutamicum ATCC 13032 (Kyowa Hakko)
KEGG pathway cgl00480
Organism: Corynebacterium glutamicum ATCC 13032 (Kyowa Hakko) (Prokaryotes > Bacteria > Actinomycetota > Corynebacterium)
Projected from a reference pathway through KEGG orthologs, so not all of it need apply to this organism.
Class: Metabolism > Metabolism of other amino acids

[Reactions]
* L-Glutamate => gamma-L-Glutamyl-L-cysteine. ATP + L-Glutamate + L-Cysteine <=> ADP + Orthophosphate + gamma-L-Glutamyl-L-cysteine (R00894, EC 6.3.2.2). Catalysed by glutamate---cysteine ligase / carboxylate-amine ligase: Cgl2736.
* 5-Oxoproline => L-Glutamate. ATP + 5-Oxoproline + 2 H2O <=> ADP + Orthophosphate + L-Glutamate (R00251, EC 3.5.2.9). Catalysed by 5-oxoprolinase (ATP-hydrolysing) subunit A: Cgl1004.
* Glutathione => Glutathione disulfide. Hydrogen peroxide + 2 Glutathione <=> Glutathione disulfide + 2 H2O (R00274, EC 1.11.1.9). Catalysed by glutathione peroxidase: Cgl2591.
* Glutathione => Cys-Gly + L-Glutamate. Glutathione + H2O <=> Cys-Gly + L-Glutamate (R00494, EC 3.4.19.13). Catalysed by gamma-glutamyltranspeptidase / glutathione hydrolase: Cgl0954.
* Cys-Gly => Glycine + L-Cysteine. Cys-Gly + H2O <=> L-Cysteine + Glycine (R00899, EC 3.4.11.1, 3.4.11.2). Catalysed by leucyl aminopeptidase: Cgl2205; aminopeptidase N: Cgl2426.
* Glutathione + L-Amino acid => (5-L-Glutamyl)-L-amino acid + Cys-Gly. Glutathione + L-Amino acid <=> Cys-Gly + (5-L-Glutamyl)-L-amino acid (R01262, EC 2.3.2.2). Catalysed by gamma-glutamyltranspeptidase / glutathione hydrolase: Cgl0954.
* R-S-Glutathione => R-S-Cysteinylglycine + L-Glutamate. R-S-Glutathione + H2O <=> R-S-Cysteinylglycine + L-Glutamate (R03916, EC 2.3.2.2). Catalysed by gamma-glutamyltranspeptidase / glutathione hydrolase: Cgl0954.
* R-S-Cysteinylglycine => S-Substituted L-cysteine + Glycine. R-S-Cysteinylglycine + H2O <=> S-Substituted L-cysteine + Glycine (R04951, EC 3.4.11.1, 3.4.11.2). Catalysed by leucyl aminopeptidase: Cgl2205; aminopeptidase N: Cgl2426.
* NADP+ => NADPH. Isocitrate + NADP+ <=> 2-Oxoglutarate + CO2 + NADPH + H+ (R00267, EC 1.1.1.42). Catalysed by isocitrate dehydrogenase: Cgl0664.
* NADP+ => NADPH. 6-Phospho-D-gluconate + NADP+ <=> D-Ribulose 5-phosphate + CO2 + NADPH + H+ (R01528, EC 1.1.1.44). Catalysed by 6-phosphogluconate dehydrogenase: Cgl1452.
* NADP+ => NADPH. beta-D-Glucose 6-phosphate + NADP+ <=> D-Glucono-1,5-lactone 6-phosphate + NADPH + H+ (R02736, EC 1.1.1.363, 1.1.1.49). Catalysed by glucose-6-phosphate 1-dehydrogenase: Cgl1576.
* Putrescine => Spermidine. S-Adenosylmethioninamine + Putrescine <=> 5'-Methylthioadenosine + Spermidine (R01920, EC 2.5.1.16). Catalysed by spermidine synthase: Cgl2702.
* Cadaverine => Aminopropylcadaverine. S-Adenosylmethioninamine + Cadaverine <=> 5'-Methylthioadenosine + Aminopropylcadaverine (R08359, EC 2.5.1.16). Catalysed by spermidine synthase: Cgl2702.
